One subsystem of HMR_ecModel (SysBioChalmers/EnzymeConstrained_humanModels), a genome-scale metabolic model of an organism or community that the file does not name: 23767 reactions (part 67 of 108).
The model file names no subsystems; reactions are grouped by the subsystem or pathway that their identifiers have in BiGG, VMH, KEGG or MetaCyc, so a group may be only a fragment of its pathway.

reaction | equation | compartment | EC | gene rule | PMID
(No4) | 9.6848e-07 prot_Q15735 [extracellular] + pmet_HMR_6565 [cytosol] -> 1D-myo-inositol-1,3,4-trisphosphate [cytosol] + Pi [cytosol] | several | - | - | -
(No1) | 2.86074e-07 prot_Q96PE3 [extracellular] + pmet_HMR_6570 [cytosol] -> 1D-myo-inositol-3-phosphate [cytosol] + Pi [cytosol] | several | - | - | -
(No2) | 2.86074e-07 prot_O15327 [extracellular] + pmet_HMR_6570 [cytosol] -> 1D-myo-inositol-3-phosphate [cytosol] + Pi [cytosol] | several | - | - | -
(No1) | 1.71204e-05 prot_Q9NX62 [extracellular] + pmet_HMR_6571 [cytosol] -> inositol [cytosol] + Pi [cytosol] | several | - | - | -
(No2) | 1.71204e-05 prot_P29218 [extracellular] + pmet_HMR_6571 [cytosol] -> inositol [cytosol] + Pi [cytosol] | several | - | - | -
(No3) | 1.71204e-05 prot_O14732 [extracellular] + pmet_HMR_6571 [cytosol] -> inositol [cytosol] + Pi [cytosol] | several | - | - | -
(No1) | 0.000601055 prot_O14986 [extracellular] + pmet_HMR_6579 [cytosol] -> 1-phosphatidyl-1D-myo-inositol-5-phosphate [cytosol] + ADP [cytosol] | several | - | - | -
(No2) | 0.000601055 prot_Q99755 [extracellular] + pmet_HMR_6579 [cytosol] -> 1-phosphatidyl-1D-myo-inositol-5-phosphate [cytosol] + ADP [cytosol] | several | - | - | -
(No3) | 0.000601055 prot_Q5T9C9 [extracellular] + pmet_HMR_6579 [cytosol] -> 1-phosphatidyl-1D-myo-inositol-5-phosphate [cytosol] + ADP [cytosol] | several | - | - | -
(No4) | 0.000601055 prot_O60331 [extracellular] + pmet_HMR_6579 [cytosol] -> 1-phosphatidyl-1D-myo-inositol-5-phosphate [cytosol] + ADP [cytosol] | several | - | - | -
(No1) | 0.000601055 prot_O14986 [extracellular] + pmet_HMR_6580 [Golgi apparatus] -> 1-phosphatidyl-1D-myo-inositol-5-phosphate [Golgi apparatus] + ADP [Golgi apparatus] | several | - | - | -
(No1) | 1-phosphatidyl-1D-myo-inositol-5-phosphate [Golgi apparatus] + ATP [Golgi apparatus] + 0.000350877 prot_Q8NEB9 [extracellular] -> 1-phosphatidyl-myo-inositol-3,5-bisphosphate [Golgi apparatus] + ADP [Golgi apparatus] | several | - | - | -
(No2) | 0.000601055 prot_Q99755 [extracellular] + pmet_HMR_6580 [Golgi apparatus] -> 1-phosphatidyl-1D-myo-inositol-5-phosphate [Golgi apparatus] + ADP [Golgi apparatus] | several | - | - | -
(No3) | 0.000601055 prot_Q5T9C9 [extracellular] + pmet_HMR_6580 [Golgi apparatus] -> 1-phosphatidyl-1D-myo-inositol-5-phosphate [Golgi apparatus] + ADP [Golgi apparatus] | several | - | - | -
(No4) | 0.000601055 prot_O60331 [extracellular] + pmet_HMR_6580 [Golgi apparatus] -> 1-phosphatidyl-1D-myo-inositol-5-phosphate [Golgi apparatus] + ADP [Golgi apparatus] | several | - | - | -
(No1) | 0.000601055 prot_O14986 [extracellular] + pmet_HMR_6581 [endoplasmic reticulum] -> 1-phosphatidyl-1D-myo-inositol-5-phosphate [endoplasmic reticulum] + ADP [endoplasmic reticulum] | several | - | - | -
(No1) | 1-phosphatidyl-1D-myo-inositol-5-phosphate [endoplasmic reticulum] + ATP [endoplasmic reticulum] + 0.000350877 prot_Q8NEB9 [extracellular] -> 1-phosphatidyl-myo-inositol-3,5-bisphosphate [endoplasmic reticulum] + ADP [endoplasmic reticulum] | several | - | - | -
(No2) | 0.000601055 prot_Q99755 [extracellular] + pmet_HMR_6581 [endoplasmic reticulum] -> 1-phosphatidyl-1D-myo-inositol-5-phosphate [endoplasmic reticulum] + ADP [endoplasmic reticulum] | several | - | - | -
(No3) | 0.000601055 prot_Q5T9C9 [extracellular] + pmet_HMR_6581 [endoplasmic reticulum] -> 1-phosphatidyl-1D-myo-inositol-5-phosphate [endoplasmic reticulum] + ADP [endoplasmic reticulum] | several | - | - | -
(No4) | 0.000601055 prot_O60331 [extracellular] + pmet_HMR_6581 [endoplasmic reticulum] -> 1-phosphatidyl-1D-myo-inositol-5-phosphate [endoplasmic reticulum] + ADP [endoplasmic reticulum] | several | - | - | -
(No1) | 0.00231481 prot_Q6XPS3 [extracellular] + pmet_HMR_6583 [cytosol] -> PI pool [cytosol] + Pi [cytosol] | several | - | - | -
(No2) | 1.07666e-06 prot_P60484 [extracellular] + pmet_HMR_6583 [cytosol] -> PI pool [cytosol] + Pi [cytosol] | several | - | - | -
(No1) | 0.00231481 prot_Q6XPS3 [extracellular] + pmet_HMR_6584 [Golgi apparatus] -> PI pool [Golgi apparatus] + Pi [Golgi apparatus] | several | - | - | -
(No2) | 1.07666e-06 prot_P60484 [extracellular] + pmet_HMR_6584 [Golgi apparatus] -> PI pool [Golgi apparatus] + Pi [Golgi apparatus] | several | - | - | -
(No1) | 0.00231481 prot_Q6XPS3 [extracellular] + pmet_HMR_6585 [endoplasmic reticulum] -> PI pool [endoplasmic reticulum] + Pi [endoplasmic reticulum] | several | - | - | -
(No2) | 1.07666e-06 prot_P60484 [extracellular] + pmet_HMR_6585 [endoplasmic reticulum] -> PI pool [endoplasmic reticulum] + Pi [endoplasmic reticulum] | several | - | - | -
(No1) | 2.86074e-07 prot_Q9Y216 [extracellular] + pmet_HMR_6591 [cytosol] -> 1-phosphatidyl-1D-myo-inositol-5-phosphate [cytosol] + Pi [cytosol] | several | - | - | -
(No2) | 1.54321e-05 prot_Q9NRX4 [extracellular] + pmet_HMR_6591 [cytosol] -> 1-phosphatidyl-1D-myo-inositol-5-phosphate [cytosol] + Pi [cytosol] | several | - | - | -
(No3) | 2.86074e-07 prot_Q13613 [extracellular] + pmet_HMR_6591 [cytosol] -> 1-phosphatidyl-1D-myo-inositol-5-phosphate [cytosol] + Pi [cytosol] | several | - | - | -
(No4) | 2.86074e-07 prot_Q13614 [extracellular] + pmet_HMR_6591 [cytosol] -> 1-phosphatidyl-1D-myo-inositol-5-phosphate [cytosol] + Pi [cytosol] | several | - | - | -
(No5) | 2.86074e-07 prot_Q96EF0 [extracellular] + pmet_HMR_6591 [cytosol] -> 1-phosphatidyl-1D-myo-inositol-5-phosphate [cytosol] + Pi [cytosol] | several | - | - | -
(No6) | 2.86074e-07 prot_Q63HR2 [extracellular] + pmet_HMR_6591 [cytosol] -> 1-phosphatidyl-1D-myo-inositol-5-phosphate [cytosol] + Pi [cytosol] | several | - | - | -
(No7) | 2.86074e-07 prot_Q86UY8 [extracellular] + pmet_HMR_6591 [cytosol] -> 1-phosphatidyl-1D-myo-inositol-5-phosphate [cytosol] + Pi [cytosol] | several | - | - | -
(No8) | 2.86074e-07 prot_Q92562 [extracellular] + pmet_HMR_6591 [cytosol] -> 1-phosphatidyl-1D-myo-inositol-5-phosphate [cytosol] + Pi [cytosol] | several | - | - | -
(No9) | 2.86074e-07 prot_Q32ZL2 [extracellular] + pmet_HMR_6591 [cytosol] -> 1-phosphatidyl-1D-myo-inositol-5-phosphate [cytosol] + Pi [cytosol] | several | - | - | -
(No10) | 2.86074e-07 prot_Q8TCD5 [extracellular] + pmet_HMR_6591 [cytosol] -> 1-phosphatidyl-1D-myo-inositol-5-phosphate [cytosol] + Pi [cytosol] | several | - | - | -
(No11) | 2.86074e-07 prot_Q9BX95 [extracellular] + pmet_HMR_6591 [cytosol] -> 1-phosphatidyl-1D-myo-inositol-5-phosphate [cytosol] + Pi [cytosol] | several | - | - | -
(No12) | 2.86074e-07 prot_Q05D32 [extracellular] + pmet_HMR_6591 [cytosol] -> 1-phosphatidyl-1D-myo-inositol-5-phosphate [cytosol] + Pi [cytosol] | several | - | - | -
(No13) | 2.86074e-07 prot_Q9UMZ3 [extracellular] + pmet_HMR_6591 [cytosol] -> 1-phosphatidyl-1D-myo-inositol-5-phosphate [cytosol] + Pi [cytosol] | several | - | - | -
(No14) | 2.86074e-07 prot_Q9Y217 [extracellular] + pmet_HMR_6591 [cytosol] -> 1-phosphatidyl-1D-myo-inositol-5-phosphate [cytosol] + Pi [cytosol] | several | - | - | -
(No15) | 2.86074e-07 prot_O75319 [extracellular] + pmet_HMR_6591 [cytosol] -> 1-phosphatidyl-1D-myo-inositol-5-phosphate [cytosol] + Pi [cytosol] | several | - | - | -
(No16) | 2.86074e-07 prot_A2A3K4 [extracellular] + pmet_HMR_6591 [cytosol] -> 1-phosphatidyl-1D-myo-inositol-5-phosphate [cytosol] + Pi [cytosol] | several | - | - | -
(No17) | 2.86074e-07 prot_Q8NBV4 [extracellular] + pmet_HMR_6591 [cytosol] -> 1-phosphatidyl-1D-myo-inositol-5-phosphate [cytosol] + Pi [cytosol] | several | - | - | -
(No18) | 2.86074e-07 prot_Q8IWX5 [extracellular] + pmet_HMR_6591 [cytosol] -> 1-phosphatidyl-1D-myo-inositol-5-phosphate [cytosol] + Pi [cytosol] | several | - | - | -
(No19) | 2.86074e-07 prot_Q8NCE2 [extracellular] + pmet_HMR_6591 [cytosol] -> 1-phosphatidyl-1D-myo-inositol-5-phosphate [cytosol] + Pi [cytosol] | several | - | - | -
(No20) | 2.86074e-07 prot_O15357 [extracellular] + pmet_HMR_6591 [cytosol] -> 1-phosphatidyl-1D-myo-inositol-5-phosphate [cytosol] + Pi [cytosol] | several | - | - | -
(No21) | 0.000198413 prot_Q10713 [extracellular] + pmet_HMR_6591 [cytosol] -> 1-phosphatidyl-1D-myo-inositol-5-phosphate [cytosol] + Pi [cytosol] | several | - | - | -
(No22) | 1.71204e-05 prot_Q9Y2H2 [extracellular] + pmet_HMR_6591 [cytosol] -> 1-phosphatidyl-1D-myo-inositol-5-phosphate [cytosol] + Pi [cytosol] | several | - | - | -
(No23) | 2.86074e-07 prot_Q9NPB1 [extracellular] + pmet_HMR_6591 [cytosol] -> 1-phosphatidyl-1D-myo-inositol-5-phosphate [cytosol] + Pi [cytosol] | several | - | - | -
(No24) | 2.86074e-07 prot_Q8IY26 [extracellular] + pmet_HMR_6591 [cytosol] -> 1-phosphatidyl-1D-myo-inositol-5-phosphate [cytosol] + Pi [cytosol] | several | - | - | -
(No25) | 2.86074e-07 prot_Q9NTJ5 [extracellular] + pmet_HMR_6591 [cytosol] -> 1-phosphatidyl-1D-myo-inositol-5-phosphate [cytosol] + Pi [cytosol] | several | - | - | -
(No26) | 2.86074e-07 prot_Q86V88 [extracellular] + pmet_HMR_6591 [cytosol] -> 1-phosphatidyl-1D-myo-inositol-5-phosphate [cytosol] + Pi [cytosol] | several | - | - | -
(No1) | 0.000601055 prot_O14986 [extracellular] + pmet_HMR_6592 [cytosol] -> ADP [cytosol] + phosphatidylinositol-3,4,5-trisphosphate [cytosol] | several | - | - | -
(No2) | 0.000601055 prot_Q99755 [extracellular] + pmet_HMR_6592 [cytosol] -> ADP [cytosol] + phosphatidylinositol-3,4,5-trisphosphate [cytosol] | several | - | - | -
(No3) | 0.000601055 prot_Q5T9C9 [extracellular] + pmet_HMR_6592 [cytosol] -> ADP [cytosol] + phosphatidylinositol-3,4,5-trisphosphate [cytosol] | several | - | - | -
(No4) | 0.000601055 prot_O60331 [extracellular] + pmet_HMR_6592 [cytosol] -> ADP [cytosol] + phosphatidylinositol-3,4,5-trisphosphate [cytosol] | several | - | - | -
(No1) | 0.000601055 prot_O14986 [extracellular] + pmet_HMR_6595 [cytosol] -> ADP [cytosol] + phosphatidylinositol-3,4,5-trisphosphate [cytosol] | several | - | - | -
(No2) | 0.000601055 prot_Q99755 [extracellular] + pmet_HMR_6595 [cytosol] -> ADP [cytosol] + phosphatidylinositol-3,4,5-trisphosphate [cytosol] | several | - | - | -
(No3) | 0.000601055 prot_Q5T9C9 [extracellular] + pmet_HMR_6595 [cytosol] -> ADP [cytosol] + phosphatidylinositol-3,4,5-trisphosphate [cytosol] | several | - | - | -
(No4) | 0.000601055 prot_O60331 [extracellular] + pmet_HMR_6595 [cytosol] -> ADP [cytosol] + phosphatidylinositol-3,4,5-trisphosphate [cytosol] | several | - | - | -
(No1) | pmet_HMR_7652 [cytosol] + 0.00925926 prot_Q9UHH9 [extracellular] -> 5-pp-inspP5 [cytosol] + ADP [cytosol] | several | - | - | -
(No2) | pmet_HMR_7652 [cytosol] + 7.30994e-06 prot_O43314 [extracellular] -> 5-pp-inspP5 [cytosol] + ADP [cytosol] | several | - | - | -
(No3) | pmet_HMR_7652 [cytosol] + 0.00925926 prot_Q96PC2 [extracellular] -> 5-pp-inspP5 [cytosol] + ADP [cytosol] | several | - | - | -
(No4) | pmet_HMR_7652 [cytosol] + 7.30994e-06 prot_Q6PFW1 [extracellular] -> 5-pp-inspP5 [cytosol] + ADP [cytosol] | several | - | - | -
(No5) | pmet_HMR_7652 [cytosol] + 0.00925926 prot_Q92551 [extracellular] -> 5-pp-inspP5 [cytosol] + ADP [cytosol] | several | - | - | -
(No1) | 0.00925926 prot_Q9UHH9 [extracellular] + pmet_HMR_7654 [nucleus] -> myo-inositol-hexakisphosphate [nucleus] + Pi [nucleus] | several | - | - | -
(No2) | 7.30994e-06 prot_O43314 [extracellular] + pmet_HMR_7654 [nucleus] -> myo-inositol-hexakisphosphate [nucleus] + Pi [nucleus] | several | - | - | -
(No3) | 0.00925926 prot_Q96PC2 [extracellular] + pmet_HMR_7654 [nucleus] -> myo-inositol-hexakisphosphate [nucleus] + Pi [nucleus] | several | - | - | -
(No4) | 7.30994e-06 prot_Q6PFW1 [extracellular] + pmet_HMR_7654 [nucleus] -> myo-inositol-hexakisphosphate [nucleus] + Pi [nucleus] | several | - | - | -
(No5) | 0.00925926 prot_Q92551 [extracellular] + pmet_HMR_7654 [nucleus] -> myo-inositol-hexakisphosphate [nucleus] + Pi [nucleus] | several | - | - | -
(No1) | 4.62963e-06 prot_Q9BW91 [extracellular] + pmet_HMR_7655 [cytosol] -> myo-inositol-hexakisphosphate [cytosol] + Pi [cytosol] | several | - | - | -
(No2) | pmet_HMR_7655 [cytosol] + 1.15741e-06 prot_Q9NZJ9 [extracellular] -> myo-inositol-hexakisphosphate [cytosol] + Pi [cytosol] | several | - | - | -
(No3) | pmet_HMR_7655 [cytosol] + 0.000347222 prot_Q96G61 [extracellular] -> myo-inositol-hexakisphosphate [cytosol] + Pi [cytosol] | several | - | - | -
(No1) | 7.30994e-06 prot_O43314 [extracellular] + pmet_HMR_7656 [cytosol] -> 1D-myo-inositol-bisdiphosphate-tetrakisphosphate [cytosol] + ADP [cytosol] | several | - | - | -
(No2) | 7.30994e-06 prot_Q6PFW1 [extracellular] + pmet_HMR_7656 [cytosol] -> 1D-myo-inositol-bisdiphosphate-tetrakisphosphate [cytosol] + ADP [cytosol] | several | - | - | -
(No1) | 1D-myo-inositol-1,3,4,6-tetrakisphosphate [nucleus] + ATP [nucleus] + 2.3125e-05 prot_Q8NFU5 [extracellular] -> 1D-myo-inositol-1,3,4,5,6-pentakisphosphate [nucleus] + ADP [nucleus] | several | - | - | -
(No1) | H2O [nucleus] + phosphatidylinositol-3,4,5-trisphosphate [nucleus] + 1.07666e-06 prot_P60484 [extracellular] -> phosphatidylinositol-4,5-bisphosphate [nucleus] + Pi [nucleus] | several | - | - | -
(No1) | H2O [nucleus] + phosphatidylinositol-4,5-bisphosphate [nucleus] + 5.25762e-07 prot_Q9NQ66 [extracellular] -> 1,2-diacylglycerol-LD-TAG pool [nucleus] + D-myo-inositol-1,4,5-trisphosphate [nucleus] | several | - | - | -
(No1) | ATP [nucleus] + D-myo-inositol-1,4,5-trisphosphate [nucleus] + 2.3125e-05 prot_Q8NFU5 [extracellular] -> 1D-myo-inositol-1,4,5,6-tetrakisphosphate [nucleus] + ADP [nucleus] | several | - | - | -
(No1) | 1D-myo-inositol-1,4,5,6-tetrakisphosphate [nucleus] + ATP [nucleus] + 2.3125e-05 prot_Q8NFU5 [extracellular] -> 1D-myo-inositol-1,3,4,5,6-pentakisphosphate [nucleus] + ADP [nucleus] | several | - | - | -
(No1) | ATP [nucleus] + D-myo-inositol-1,4,5-trisphosphate [nucleus] + 2.3125e-05 prot_Q8NFU5 [extracellular] -> 1D-myo-inositol-1,3,4,5-tetrakisphosphate [nucleus] + ADP [nucleus] | several | - | - | -
(No1) | 1D-myo-inositol-1,3,4,5-tetrakisphosphate [nucleus] + ATP [nucleus] + 2.3125e-05 prot_Q8NFU5 [extracellular] -> 1D-myo-inositol-1,3,4,5,6-pentakisphosphate [nucleus] + ADP [nucleus] | several | - | - | -
(No1) | 0.000601055 prot_O14986 [extracellular] + pmet_HMR_8813 [cytosol] -> 1-phosphatidyl-1D-myo-inositol-3,4-bisphosphate [cytosol] + ADP [cytosol] | several | - | - | -
(No2) | 0.000601055 prot_Q99755 [extracellular] + pmet_HMR_8813 [cytosol] -> 1-phosphatidyl-1D-myo-inositol-3,4-bisphosphate [cytosol] + ADP [cytosol] | several | - | - | -
(No3) | 0.000601055 prot_Q5T9C9 [extracellular] + pmet_HMR_8813 [cytosol] -> 1-phosphatidyl-1D-myo-inositol-3,4-bisphosphate [cytosol] + ADP [cytosol] | several | - | - | -
(No4) | 0.000601055 prot_O60331 [extracellular] + pmet_HMR_8813 [cytosol] -> 1-phosphatidyl-1D-myo-inositol-3,4-bisphosphate [cytosol] + ADP [cytosol] | several | - | - | -
(No1) | 0.000601055 prot_O14986 [extracellular] + pmet_HMR_8815 [cytosol] -> ADP [cytosol] + phosphatidylinositol-3,5-bisphosphate [cytosol] | several | - | - | -
(No2) | 0.000601055 prot_Q99755 [extracellular] + pmet_HMR_8815 [cytosol] -> ADP [cytosol] + phosphatidylinositol-3,5-bisphosphate [cytosol] | several | - | - | -
(No3) | 0.000601055 prot_Q5T9C9 [extracellular] + pmet_HMR_8815 [cytosol] -> ADP [cytosol] + phosphatidylinositol-3,5-bisphosphate [cytosol] | several | - | - | -
(No4) | 0.000601055 prot_O60331 [extracellular] + pmet_HMR_8815 [cytosol] -> ADP [cytosol] + phosphatidylinositol-3,5-bisphosphate [cytosol] | several | - | - | -
(No1) | 5.25762e-07 prot_Q15147 [extracellular] + pmet_HMR_8822 [cytosol] -> 1,2-diacylglycerol-LD-TAG pool [cytosol] + 1D-myo-inositol-1,4-bisphosphate [cytosol] | several | - | - | -
(No2) | 5.25762e-07 prot_Q4KWH8 [extracellular] + pmet_HMR_8822 [cytosol] -> 1,2-diacylglycerol-LD-TAG pool [cytosol] + 1D-myo-inositol-1,4-bisphosphate [cytosol] | several | - | - | -
(No3) | 5.25762e-07 prot_Q9BRC7 [extracellular] + pmet_HMR_8822 [cytosol] -> 1,2-diacylglycerol-LD-TAG pool [cytosol] + 1D-myo-inositol-1,4-bisphosphate [cytosol] | several | - | - | -
(No4) | 5.25762e-07 prot_Q15111 [extracellular] + pmet_HMR_8822 [cytosol] -> 1,2-diacylglycerol-LD-TAG pool [cytosol] + 1D-myo-inositol-1,4-bisphosphate [cytosol] | several | - | - | -
(No5) | 5.25762e-07 prot_P19174 [extracellular] + pmet_HMR_8822 [cytosol] -> 1,2-diacylglycerol-LD-TAG pool [cytosol] + 1D-myo-inositol-1,4-bisphosphate [cytosol] | several | - | - | -
(No6) | 5.25762e-07 prot_Q00722 [extracellular] + pmet_HMR_8822 [cytosol] -> 1,2-diacylglycerol-LD-TAG pool [cytosol] + 1D-myo-inositol-1,4-bisphosphate [cytosol] | several | - | - | -
(No7) | 5.25762e-07 prot_Q9P212 [extracellular] + pmet_HMR_8822 [cytosol] -> 1,2-diacylglycerol-LD-TAG pool [cytosol] + 1D-myo-inositol-1,4-bisphosphate [cytosol] | several | - | - | -
(No8) | 5.25762e-07 prot_Q86YW0 [extracellular] + pmet_HMR_8822 [cytosol] -> 1,2-diacylglycerol-LD-TAG pool [cytosol] + 1D-myo-inositol-1,4-bisphosphate [cytosol] | several | - | - | -
(No9) | 5.25762e-07 prot_O75038 [extracellular] + pmet_HMR_8822 [cytosol] -> 1,2-diacylglycerol-LD-TAG pool [cytosol] + 1D-myo-inositol-1,4-bisphosphate [cytosol] | several | - | - | -
(No10) | 5.25762e-07 prot_Q01970 [extracellular] + pmet_HMR_8822 [cytosol] -> 1,2-diacylglycerol-LD-TAG pool [cytosol] + 1D-myo-inositol-1,4-bisphosphate [cytosol] | several | - | - | -
(No11) | 5.25762e-07 prot_Q9UPR0 [extracellular] + pmet_HMR_8822 [cytosol] -> 1,2-diacylglycerol-LD-TAG pool [cytosol] + 1D-myo-inositol-1,4-bisphosphate [cytosol] | several | - | - | -
(No12) | 5.25762e-07 prot_Q8N3E9 [extracellular] + pmet_HMR_8822 [cytosol] -> 1,2-diacylglycerol-LD-TAG pool [cytosol] + 1D-myo-inositol-1,4-bisphosphate [cytosol] | several | - | - | -
(No13) | 5.25762e-07 prot_Q9NQ66 [extracellular] + pmet_HMR_8822 [cytosol] -> 1,2-diacylglycerol-LD-TAG pool [cytosol] + 1D-myo-inositol-1,4-bisphosphate [cytosol] | several | - | - | -
(No14) | 5.25762e-07 prot_P51178 [extracellular] + pmet_HMR_8822 [cytosol] -> 1,2-diacylglycerol-LD-TAG pool [cytosol] + 1D-myo-inositol-1,4-bisphosphate [cytosol] | several | - | - | -
(No15) | 5.25762e-07 prot_P16885 [extracellular] + pmet_HMR_8822 [cytosol] -> 1,2-diacylglycerol-LD-TAG pool [cytosol] + 1D-myo-inositol-1,4-bisphosphate [cytosol] | several | - | - | -
(No16) | 5.25762e-07 prot_Q0VAA5 [extracellular] + pmet_HMR_8822 [cytosol] -> 1,2-diacylglycerol-LD-TAG pool [cytosol] + 1D-myo-inositol-1,4-bisphosphate [cytosol] | several | - | - | -
(No1) | 1-phosphatidyl-1D-myo-inositol-4-phosphate [nucleus] + H2O [nucleus] + 5.25762e-07 prot_Q9NQ66 [extracellular] -> 1,2-diacylglycerol-LD-TAG pool [nucleus] + 1D-myo-inositol-1,4-bisphosphate [nucleus] | several | - | - | -
(No1) | 7.78089e-07 prot_O00443 [extracellular] + pmet_HMR_8825 [endoplasmic reticulum] -> ADP [endoplasmic reticulum] + phosphatidylinositol-3,5-bisphosphate [endoplasmic reticulum] | several | - | - | -
(No2) | 7.78089e-07 prot_O00750 [extracellular] + pmet_HMR_8825 [endoplasmic reticulum] -> ADP [endoplasmic reticulum] + phosphatidylinositol-3,5-bisphosphate [endoplasmic reticulum] | several | - | - | -
(No3) | 7.78089e-07 prot_O75747 [extracellular] + pmet_HMR_8825 [endoplasmic reticulum] -> ADP [endoplasmic reticulum] + phosphatidylinositol-3,5-bisphosphate [endoplasmic reticulum] | several | - | - | -
(No1) | 7.78089e-07 prot_O00443 [extracellular] + pmet_HMR_8827 [endoplasmic reticulum] -> 1-phosphatidyl-1D-myo-inositol-3-phosphate [endoplasmic reticulum] + ADP [endoplasmic reticulum] | several | - | - | -
(No2) | 7.78089e-07 prot_O00750 [extracellular] + pmet_HMR_8827 [endoplasmic reticulum] -> 1-phosphatidyl-1D-myo-inositol-3-phosphate [endoplasmic reticulum] + ADP [endoplasmic reticulum] | several | - | - | -
(No3) | 7.78089e-07 prot_O75747 [extracellular] + pmet_HMR_8827 [endoplasmic reticulum] -> 1-phosphatidyl-1D-myo-inositol-3-phosphate [endoplasmic reticulum] + ADP [endoplasmic reticulum] | several | - | - | -
(No1) | 5.25762e-07 prot_Q15147 [extracellular] + pmet_HMR_8832 [cytosol] -> 1,2-diacylglycerol-LD-TAG pool [cytosol] + inositol-1-phosphate [cytosol] | several | - | - | -
(No2) | 5.25762e-07 prot_Q4KWH8 [extracellular] + pmet_HMR_8832 [cytosol] -> 1,2-diacylglycerol-LD-TAG pool [cytosol] + inositol-1-phosphate [cytosol] | several | - | - | -
(No3) | 5.25762e-07 prot_Q9BRC7 [extracellular] + pmet_HMR_8832 [cytosol] -> 1,2-diacylglycerol-LD-TAG pool [cytosol] + inositol-1-phosphate [cytosol] | several | - | - | -
(No4) | 5.25762e-07 prot_Q15111 [extracellular] + pmet_HMR_8832 [cytosol] -> 1,2-diacylglycerol-LD-TAG pool [cytosol] + inositol-1-phosphate [cytosol] | several | - | - | -
(No5) | 5.25762e-07 prot_P19174 [extracellular] + pmet_HMR_8832 [cytosol] -> 1,2-diacylglycerol-LD-TAG pool [cytosol] + inositol-1-phosphate [cytosol] | several | - | - | -
(No6) | 5.25762e-07 prot_Q00722 [extracellular] + pmet_HMR_8832 [cytosol] -> 1,2-diacylglycerol-LD-TAG pool [cytosol] + inositol-1-phosphate [cytosol] | several | - | - | -
(No7) | 5.25762e-07 prot_Q9P212 [extracellular] + pmet_HMR_8832 [cytosol] -> 1,2-diacylglycerol-LD-TAG pool [cytosol] + inositol-1-phosphate [cytosol] | several | - | - | -
(No8) | 5.25762e-07 prot_Q86YW0 [extracellular] + pmet_HMR_8832 [cytosol] -> 1,2-diacylglycerol-LD-TAG pool [cytosol] + inositol-1-phosphate [cytosol] | several | - | - | -
(No9) | 5.25762e-07 prot_O75038 [extracellular] + pmet_HMR_8832 [cytosol] -> 1,2-diacylglycerol-LD-TAG pool [cytosol] + inositol-1-phosphate [cytosol] | several | - | - | -
(No10) | 5.25762e-07 prot_Q01970 [extracellular] + pmet_HMR_8832 [cytosol] -> 1,2-diacylglycerol-LD-TAG pool [cytosol] + inositol-1-phosphate [cytosol] | several | - | - | -
(No11) | 5.25762e-07 prot_Q9UPR0 [extracellular] + pmet_HMR_8832 [cytosol] -> 1,2-diacylglycerol-LD-TAG pool [cytosol] + inositol-1-phosphate [cytosol] | several | - | - | -
(No12) | 5.25762e-07 prot_Q8N3E9 [extracellular] + pmet_HMR_8832 [cytosol] -> 1,2-diacylglycerol-LD-TAG pool [cytosol] + inositol-1-phosphate [cytosol] | several | - | - | -
(No13) | 5.25762e-07 prot_Q9NQ66 [extracellular] + pmet_HMR_8832 [cytosol] -> 1,2-diacylglycerol-LD-TAG pool [cytosol] + inositol-1-phosphate [cytosol] | several | - | - | -
(No14) | 5.25762e-07 prot_P51178 [extracellular] + pmet_HMR_8832 [cytosol] -> 1,2-diacylglycerol-LD-TAG pool [cytosol] + inositol-1-phosphate [cytosol] | several | - | - | -
(No15) | 5.25762e-07 prot_P16885 [extracellular] + pmet_HMR_8832 [cytosol] -> 1,2-diacylglycerol-LD-TAG pool [cytosol] + inositol-1-phosphate [cytosol] | several | - | - | -
(No16) | 5.25762e-07 prot_Q0VAA5 [extracellular] + pmet_HMR_8832 [cytosol] -> 1,2-diacylglycerol-LD-TAG pool [cytosol] + inositol-1-phosphate [cytosol] | several | - | - | -
(No1) | H2O [nucleus] + PI pool [nucleus] + 5.25762e-07 prot_Q9NQ66 [extracellular] -> 1,2-diacylglycerol-LD-TAG pool [nucleus] + inositol-1-phosphate [nucleus] | several | - | - | -
(No1) | 0.00925926 prot_Q9UHH9 [extracellular] + pmet_HMR_8835 [cytosol] -> 1D-myo-inositol-1,3,4,5,6-pentakisphosphate [cytosol] + Pi [cytosol] + PPi [cytosol] | several | - | - | -
(No2) | 7.30994e-06 prot_O43314 [extracellular] + pmet_HMR_8835 [cytosol] -> 1D-myo-inositol-1,3,4,5,6-pentakisphosphate [cytosol] + Pi [cytosol] + PPi [cytosol] | several | - | - | -
(No3) | 0.00925926 prot_Q96PC2 [extracellular] + pmet_HMR_8835 [cytosol] -> 1D-myo-inositol-1,3,4,5,6-pentakisphosphate [cytosol] + Pi [cytosol] + PPi [cytosol] | several | - | - | -
(No4) | 7.30994e-06 prot_Q6PFW1 [extracellular] + pmet_HMR_8835 [cytosol] -> 1D-myo-inositol-1,3,4,5,6-pentakisphosphate [cytosol] + Pi [cytosol] + PPi [cytosol] | several | - | - | -
(No5) | 0.00925926 prot_Q92551 [extracellular] + pmet_HMR_8835 [cytosol] -> 1D-myo-inositol-1,3,4,5,6-pentakisphosphate [cytosol] + Pi [cytosol] + PPi [cytosol] | several | - | - | -
(No1) | 0.00925926 prot_Q9UHH9 [extracellular] + pmet_HMR_8836 [nucleus] -> 1D-myo-inositol-1,3,4,5,6-pentakisphosphate [nucleus] + Pi [nucleus] + PPi [nucleus] | several | - | - | -
(No2) | 7.30994e-06 prot_O43314 [extracellular] + pmet_HMR_8836 [nucleus] -> 1D-myo-inositol-1,3,4,5,6-pentakisphosphate [nucleus] + Pi [nucleus] + PPi [nucleus] | several | - | - | -
(No3) | 0.00925926 prot_Q96PC2 [extracellular] + pmet_HMR_8836 [nucleus] -> 1D-myo-inositol-1,3,4,5,6-pentakisphosphate [nucleus] + Pi [nucleus] + PPi [nucleus] | several | - | - | -
(No4) | 7.30994e-06 prot_Q6PFW1 [extracellular] + pmet_HMR_8836 [nucleus] -> 1D-myo-inositol-1,3,4,5,6-pentakisphosphate [nucleus] + Pi [nucleus] + PPi [nucleus] | several | - | - | -
(No5) | 0.00925926 prot_Q92551 [extracellular] + pmet_HMR_8836 [nucleus] -> 1D-myo-inositol-1,3,4,5,6-pentakisphosphate [nucleus] + Pi [nucleus] + PPi [nucleus] | several | - | - | -
(No1) | 4.83933e-07 prot_P09622 [extracellular] + pmet_HMR_3923 [mitochondria] -> 5,10-methylene-THF [mitochondria] + CO2 [mitochondria] + H+ [mitochondria] + NADH [mitochondria] + NH3 [mitochondria] | several | - | - | -
(No2) | 4.83933e-07 prot_P23434 [extracellular] + pmet_HMR_3923 [mitochondria] -> 5,10-methylene-THF [mitochondria] + CO2 [mitochondria] + H+ [mitochondria] + NADH [mitochondria] + NH3 [mitochondria] | several | - | - | -
(No3) | 1.32908e-05 prot_P48728 [extracellular] + pmet_HMR_3923 [mitochondria] -> 5,10-methylene-THF [mitochondria] + CO2 [mitochondria] + H+ [mitochondria] + NADH [mitochondria] + NH3 [mitochondria] | several | - | - | -
(No4) | 4.56871e-05 prot_P23378 [extracellular] + pmet_HMR_3923 [mitochondria] -> 5,10-methylene-THF [mitochondria] + CO2 [mitochondria] + H+ [mitochondria] + NADH [mitochondria] + NH3 [mitochondria] | several | - | - | -
(No1) | pmet_HMR_4332 [cytosol] + 5.44662e-06 prot_Q86XF0 [extracellular] -> NAD+ [cytosol] + THF [cytosol] | several | - | - | -
(No2) | pmet_HMR_4332 [cytosol] + 5.44662e-06 prot_P00374 [extracellular] -> NAD+ [cytosol] + THF [cytosol] | several | - | - | -
(No1) | 5.44662e-06 prot_Q86XF0 [extracellular] + pmet_HMR_4333 [cytosol] -> NADP+ [cytosol] + THF [cytosol] | several | - | - | -
(No2) | 5.44662e-06 prot_P00374 [extracellular] + pmet_HMR_4333 [cytosol] -> NADP+ [cytosol] + THF [cytosol] | several | - | - | -
(No1) | 5.44662e-06 prot_Q86XF0 [extracellular] + pmet_HMR_4335 [mitochondria] -> NADP+ [mitochondria] + THF [mitochondria] | several | - | - | -
(No2) | 5.44662e-06 prot_P00374 [extracellular] + pmet_HMR_4335 [mitochondria] -> NADP+ [mitochondria] + THF [mitochondria] | several | - | - | -
(No1) | pmet_HMR_4336 [cytosol] + 2.86369e-06 prot_Q3SY69 [extracellular] -> CO2 [cytosol] + H+ [cytosol] + NADPH [cytosol] + THF [cytosol] | several | - | - | -
(No2) | pmet_HMR_4336 [cytosol] + 2.86369e-06 prot_O75891 [extracellular] -> CO2 [cytosol] + H+ [cytosol] + NADPH [cytosol] + THF [cytosol] | several | - | - | -
(No1) | pmet_HMR_4340 [mitochondria] + 2.07297e-06 prot_P13995 [extracellular] -> 10-formyl-THF [mitochondria] + ADP [mitochondria] + Pi [mitochondria] | several | - | - | -
(No2) | pmet_HMR_4340 [mitochondria] + 4.56871e-05 prot_Q6UB35 [extracellular] -> 10-formyl-THF [mitochondria] + ADP [mitochondria] + Pi [mitochondria] | several | - | - | -
(No3) | pmet_HMR_4340 [mitochondria] + 2.07297e-06 prot_Q9H903 [extracellular] -> 10-formyl-THF [mitochondria] + ADP [mitochondria] + Pi [mitochondria] | several | - | - | -
(No1) | 2.07297e-06 prot_P13995 [extracellular] + pmet_HMR_4440 [mitochondria] -> 5,10-methylene-THF [mitochondria] + NAD+ [mitochondria] | several | - | - | -
(No2) | pmet_HMR_4440 [mitochondria] + 2.07297e-06 prot_Q8WWY3 [extracellular] -> 5,10-methylene-THF [mitochondria] + NAD+ [mitochondria] | several | - | - | -
(No3) | 2.07297e-06 prot_Q9H903 [extracellular] + pmet_HMR_4440 [mitochondria] -> 5,10-methylene-THF [mitochondria] + NAD+ [mitochondria] | several | - | - | -
(No1) | 2.07297e-06 prot_P13995 [extracellular] + pmet_HMR_4505 [mitochondria] -> 5,10-methenyl-THF [mitochondria] + H2O [mitochondria] | several | - | - | -
(No2) | 1.73611e-05 prot_Q6UB35 [extracellular] + pmet_HMR_4505 [mitochondria] -> 5,10-methenyl-THF [mitochondria] + H2O [mitochondria] | several | - | - | -
(No3) | 2.07297e-06 prot_Q9H903 [extracellular] + pmet_HMR_4505 [mitochondria] -> 5,10-methenyl-THF [mitochondria] + H2O [mitochondria] | several | - | - | -
(No1) | 0.000257202 prot_Q86XF0 [extracellular] + pmet_HMR_4654 [cytosol] -> dihydrofolate [cytosol] + NAD+ [cytosol] | several | - | - | -
(No2) | 0.000257202 prot_P00374 [extracellular] + pmet_HMR_4654 [cytosol] -> dihydrofolate [cytosol] + NAD+ [cytosol] | several | - | - | -
(No1) | 5.44662e-06 prot_Q86XF0 [extracellular] + pmet_HMR_4655 [cytosol] -> dihydrofolate [cytosol] + NADP+ [cytosol] | several | - | - | -
(No2) | 5.44662e-06 prot_P00374 [extracellular] + pmet_HMR_4655 [cytosol] -> dihydrofolate [cytosol] + NADP+ [cytosol] | several | - | - | -
(No1) | 5.44662e-06 prot_Q86XF0 [extracellular] + pmet_HMR_4656 [mitochondria] -> dihydrofolate [mitochondria] + NADP+ [mitochondria] | several | - | - | -
(No2) | 5.44662e-06 prot_P00374 [extracellular] + pmet_HMR_4656 [mitochondria] -> dihydrofolate [mitochondria] + NADP+ [mitochondria] | several | - | - | -
(No1) | GTP [cytosol] + H2O [cytosol] + 9.67867e-06 prot_Q9NZB8 [extracellular] -> cPMP [cytosol] + PPi [cytosol] | several | - | - | -
(No1) | 10-formyl-THF-glu(7) [lysosome] + H2O [lysosome] + 5.76302e-06 prot_Q92820 [extracellular] -> 10-formyl-THF-glu(6) [lysosome] + glutamate [lysosome] | several | - | - | -
(No1) | 10-formyl-THF-glu(6) [lysosome] + H2O [lysosome] + 5.76302e-06 prot_Q92820 [extracellular] -> 10-formyl-THF-glu(5) [lysosome] + glutamate [lysosome] | several | - | - | -
(No1) | 10-formyl-THF-glu(5) [lysosome] + 4 H2O [lysosome] + 5.76302e-06 prot_Q92820 [extracellular] -> 10-formyl-THF [lysosome] + 4 glutamate [lysosome] | several | - | - | -
(No1) | H2O [lysosome] + heptaglutamyl-folate(DHF) [lysosome] + 5.76302e-06 prot_Q92820 [extracellular] -> glutamate [lysosome] + hexaglutamyl-folate(DHF) [lysosome] | several | - | - | -
(No1) | H2O [lysosome] + hexaglutamyl-folate(DHF) [lysosome] + 5.76302e-06 prot_Q92820 [extracellular] -> glutamate [lysosome] + pentaglutamyl-folate(DHF) [lysosome] | several | - | - | -
(No1) | 4 H2O [lysosome] + pentaglutamyl-folate(DHF) [lysosome] + 5.76302e-06 prot_Q92820 [extracellular] -> dihydrofolate [lysosome] + 4 glutamate [lysosome] | several | - | - | -
(No1) | H2O [lysosome] + heptaglutamyl-folate(THF) [lysosome] + 5.76302e-06 prot_Q92820 [extracellular] -> glutamate [lysosome] + hexaglutamyl-folate(THF) [lysosome] | several | - | - | -
(No1) | H2O [lysosome] + hexaglutamyl-folate(THF) [lysosome] + 5.76302e-06 prot_Q92820 [extracellular] -> glutamate [lysosome] + pentaglutamyl-folate(THF) [lysosome] | several | - | - | -
(No1) | 4 H2O [lysosome] + pentaglutamyl-folate(THF) [lysosome] + 5.76302e-06 prot_Q92820 [extracellular] -> 4 glutamate [lysosome] + THF [lysosome] | several | - | - | -
(No1) | 5-formyl-THF [cytosol] + ATP [cytosol] + H+ [cytosol] + 0.000277778 prot_P49914 [extracellular] -> 5,10-methenyl-THF [cytosol] + ADP [cytosol] + Pi [cytosol] | several | - | - | -
(No1) | 2.86369e-06 prot_Q3SY69 [extracellular] + pmet_HMR_8758 [cytosol] -> CO2 [cytosol] + H+ [cytosol] + NADH [cytosol] | several | - | - | -
(No2) | 2.86369e-06 prot_O75891 [extracellular] + pmet_HMR_8758 [cytosol] -> CO2 [cytosol] + H+ [cytosol] + NADH [cytosol] | several | - | - | -
(No1) | biocytin [cytosol] + H2O [cytosol] + 0.000724638 prot_P43251 [extracellular] -> biotin [cytosol] + lysine [cytosol] | several | - | - | -
(No1) | ATP [cytosol] + biotin [cytosol] + 6.17284e-10 prot_P50747 [extracellular] -> biotinyl-5-AMP [cytosol] + PPi [cytosol] | several | - | - | -
(No1) | apoC-lys [cytosol] + biotinyl-5-AMP [cytosol] + 0.163399 prot_P50747 [extracellular] -> AMP [cytosol] + apoC-lys_btn [cytosol] | several | - | - | -
(No1) | biocytin [nucleus] + H2O [nucleus] + 0.000724638 prot_P43251 [extracellular] -> biotin [nucleus] + lysine [nucleus] | several | - | - | -
(No1) | GTP [cytosol] + H2O [cytosol] + 0.0793651 prot_P30793 [extracellular] -> 6-[(1S,2R)-1,2-dihydroxy-3-triphosphooxypropyl]-7,8-dihydropterin [cytosol] + formate [cytosol] | several | - | - | -
(No1) | GTP [nucleus] + H2O [nucleus] + 0.0793651 prot_P30793 [extracellular] -> 6-[(1S,2R)-1,2-dihydroxy-3-triphosphooxypropyl]-7,8-dihydropterin [nucleus] + formate [nucleus] | several | - | - | -
(No1) | 6-[(1S,2R)-1,2-dihydroxy-3-triphosphooxypropyl]-7,8-dihydropterin [nucleus] + 0.00868056 prot_Q03393 [extracellular] -> 6-pyruvoyltetrahydropterin [nucleus] + triphosphate [nucleus] | several | - | - | -
(No1) | 6-pyruvoyltetrahydropterin [nucleus] + 2 H+ [nucleus] + 2 NADPH [nucleus] + 0.000172533 prot_P35270 [extracellular] -> 2 NADP+ [nucleus] + tetrahydrobiopterin [nucleus] | several | - | - | -
(reversible) (No1) | 6-[(1S,2R)-1,2-dihydroxy-3-triphosphooxypropyl]-7,8-dihydropterin [nucleus] + H2O [nucleus] + 0.0793651 prot_P30793 [extracellular] -> 2,5-diamino-6-(5-triphosphoryl-3,4-trihydroxy-2-oxopentyl)-amino-4-oxopyrimidine [nucleus] | several | - | - | -
(No1) | 2,5-diamino-6-(5-triphosphoryl-3,4-trihydroxy-2-oxopentyl)-amino-4-oxopyrimidine [nucleus] + 0.0793651 prot_P30793 [extracellular] -> 6-[(1S,2R)-1,2-dihydroxy-3-triphosphooxypropyl]-7,8-dihydropterin [nucleus] + H2O [nucleus] | several | - | - | -
(No1) | 2,5-diamino-6-(5-triphosphoryl-3,4-trihydroxy-2-oxopentyl)-amino-4-oxopyrimidine [nucleus] + 0.0793651 prot_P30793 [extracellular] -> 2,5-diaminopyrimidine nucleoside triphosphate [nucleus] | several | - | - | -
(No1) | 2,5-diaminopyrimidine nucleoside triphosphate [nucleus] + formate [nucleus] + 0.0793651 prot_P30793 [extracellular] -> formamidopyrimidine nucleoside triphosphate [nucleus] + H2O [nucleus] | several | - | - | -
(reversible) (No1) | formamidopyrimidine nucleoside triphosphate [nucleus] + H2O [nucleus] + 0.0793651 prot_P30793 [extracellular] -> 2,5-diaminopyrimidine nucleoside triphosphate [nucleus] + formate [nucleus] | several | - | - | -
(reversible) (No1) | 2,5-diaminopyrimidine nucleoside triphosphate [nucleus] + 0.0793651 prot_P30793 [extracellular] -> 2,5-diamino-6-(5-triphosphoryl-3,4-trihydroxy-2-oxopentyl)-amino-4-oxopyrimidine [nucleus] | several | - | - | -
(No1) | GTP [cytosol] + H2O [cytosol] + 0.0793651 prot_P30793 [extracellular] -> formamidopyrimidine nucleoside triphosphate [cytosol] | several | - | - | -
(No1) | GTP [nucleus] + H2O [nucleus] + 0.0793651 prot_P30793 [extracellular] -> formamidopyrimidine nucleoside triphosphate [nucleus] | several | - | - | -
(No1) | pmet_HMR_4539 [cytosol] + 1.15741e-05 prot_Q9H0N5 [extracellular] -> H2O [cytosol] + O2-4a-cyclic-tetrahydrobiopterin [cytosol] | several | - | - | -
(No2) | pmet_HMR_4539 [cytosol] + 1.15741e-05 prot_P61457 [extracellular] -> H2O [cytosol] + O2-4a-cyclic-tetrahydrobiopterin [cytosol] | several | - | - | -
(No1) | 1.15741e-05 prot_Q9H0N5 [extracellular] + pmet_HMR_4540 [nucleus] -> H2O [nucleus] + O2-4a-cyclic-tetrahydrobiopterin [nucleus] | several | - | - | -
(No2) | 1.15741e-05 prot_P61457 [extracellular] + pmet_HMR_4540 [nucleus] -> H2O [nucleus] + O2-4a-cyclic-tetrahydrobiopterin [nucleus] | several | - | - | -
(No1) | 1.15741e-05 prot_Q9H0N5 [extracellular] + pmet_HMR_4541 [cytosol] -> quinonoid dihydrobiopterin [cytosol] | several | - | - | -
(No2) | 1.15741e-05 prot_P61457 [extracellular] + pmet_HMR_4541 [cytosol] -> quinonoid dihydrobiopterin [cytosol] | several | - | - | -
(No1) | 1.15741e-05 prot_Q9H0N5 [extracellular] + pmet_HMR_4542 [nucleus] -> quinonoid dihydrobiopterin [nucleus] | several | - | - | -
(No2) | 1.15741e-05 prot_P61457 [extracellular] + pmet_HMR_4542 [nucleus] -> quinonoid dihydrobiopterin [nucleus] | several | - | - | -
(No1) | 1.15741e-05 prot_Q9H0N5 [extracellular] + pmet_HMR_4543 [cytosol] -> H2O [cytosol] + quinonoid dihydrobiopterin [cytosol] | several | - | - | -
(No2) | 1.15741e-05 prot_P61457 [extracellular] + pmet_HMR_4543 [cytosol] -> H2O [cytosol] + quinonoid dihydrobiopterin [cytosol] | several | - | - | -
(No1) | 1.15741e-05 prot_Q9H0N5 [extracellular] + pmet_HMR_4544 [nucleus] -> H2O [nucleus] + quinonoid dihydrobiopterin [nucleus] | several | - | - | -
(No2) | 1.15741e-05 prot_P61457 [extracellular] + pmet_HMR_4544 [nucleus] -> H2O [nucleus] + quinonoid dihydrobiopterin [nucleus] | several | - | - | -
(No1) | 2.86074e-07 prot_P05186 [extracellular] + pmet_HMR_4816 [cytosol] -> dihydroneopterin [cytosol] + 3 Pi [cytosol] | several | - | - | -
(No2) | 2.86074e-07 prot_P05187 [extracellular] + pmet_HMR_4816 [cytosol] -> dihydroneopterin [cytosol] + 3 Pi [cytosol] | several | - | - | -
(No3) | 2.86074e-07 prot_P10696 [extracellular] + pmet_HMR_4816 [cytosol] -> dihydroneopterin [cytosol] + 3 Pi [cytosol] | several | - | - | -
(No4) | 2.86074e-07 prot_P09923 [extracellular] + pmet_HMR_4816 [cytosol] -> dihydroneopterin [cytosol] + 3 Pi [cytosol] | several | - | - | -
(No1) | 1.15741e-05 prot_Q9H0N5 [extracellular] + pmet_HMR_8538 [cytosol] -> dihydrobiopterin [cytosol] + H2O [cytosol] | several | - | - | -
(No2) | 1.15741e-05 prot_P61457 [extracellular] + pmet_HMR_8538 [cytosol] -> dihydrobiopterin [cytosol] + H2O [cytosol] | several | - | - | -
(No1) | 6.76599e-07 prot_P38571 [extracellular] + pmet_HMR_6405 [cytosol] -> lipoic acid [cytosol] + lysine [cytosol] | several | - | - | -
(No1) | 2 H+ [cytosol] + lipoic acid [cytosol] + NADH [cytosol] + 8.16993e-07 prot_P09622 [extracellular] -> dihydrolipoamide [cytosol] + NAD+ [cytosol] | several | - | - | -
(reversible) (No1) | dihydrolipoamide [cytosol] + NAD+ [cytosol] + 3.08985e-07 prot_P09622 [extracellular] -> 2 H+ [cytosol] + lipoic acid [cytosol] + NADH [cytosol] | several | - | - | -
(No1) | ATP [cytosol] + lipoic acid [cytosol] + 1.41723e-07 prot_Q9Y234 [extracellular] -> lipoyl-AMP [cytosol] + PPi [cytosol] | several | - | - | -
(No1) | apoA1 [cytosol] + lipoyl-AMP [cytosol] + 1.41723e-07 prot_Q9Y234 [extracellular] -> [protein]-N6-(lipoyl)lysine [cytosol] + AMP [cytosol] | several | - | - | -

Subsystem: Transport